Arginine biosynthesis - Burkholderia thailandensis MSMB59
KEGG pathway btv00220
Organism: Burkholderia thailandensis MSMB59 (Prokaryotes > Bacteria > Betaproteobacteria > Burkholderia)
Projected from a reference pathway through KEGG orthologs, so not all of it need apply to this organism.
Only part of this genome's gene assignments is listed here.
Class: Metabolism > Amino acid metabolism

Ornithine biosynthesis, glutamate => ornithine (module M00028, complete in this genome):
1. L-Glutamate => N-Acetyl-L-glutamate. Acetyl-CoA + L-Glutamate <=> CoA + N-Acetyl-L-glutamate (R00259, EC 2.3.1.1). Catalysed by glutamate N-acetyltransferase / amino-acid N-acetyltransferase: argJ (BTHA_916); amino-acid N-acetyltransferase: argA (BTHA_1641).
2. N-Acetyl-L-glutamate => N-Acetyl-L-glutamate 5-phosphate. ATP + N-Acetyl-L-glutamate <=> ADP + N-Acetyl-L-glutamate 5-phosphate (R02649, EC 2.7.2.8). Catalysed by acetylglutamate kinase: argB (BTHA_271).
3. N-Acetyl-L-glutamate 5-phosphate => N-Acetyl-L-glutamate 5-semialdehyde. N-Acetyl-L-glutamate 5-semialdehyde + Orthophosphate + NADP+ <=> N-Acetyl-L-glutamate 5-phosphate + NADPH + H+ (R03443, EC 1.2.1.38). Catalysed by N-acetyl-gamma-glutamyl-phosphate reductase: argC (BTHA_630).
4. N-Acetyl-L-glutamate 5-semialdehyde => N-Acetylornithine. N-Acetylornithine + 2-Oxoglutarate <=> N-Acetyl-L-glutamate 5-semialdehyde + L-Glutamate (R02283, EC 2.6.1.11). Catalysed by acetylornithine/N-succinyldiaminopimelate aminotransferase: argD (BTHA_3129).
5. N-Acetylornithine => L-Ornithine. N-Acetylornithine + H2O <=> Acetate + L-Ornithine (R00669, EC 3.5.1.16). Catalysed by acetylornithine deacetylase: argE (BTHA_1923). Alternatively: N-Acetylornithine + L-Glutamate <=> L-Ornithine + N-Acetyl-L-glutamate (R02282, EC 2.3.1.35). Catalysed by glutamate N-acetyltransferase / amino-acid N-acetyltransferase: argJ.

Arginine biosynthesis, ornithine => arginine (module M00844, complete in this genome):
1. Carbamoyl phosphate + L-Ornithine => L-Citrulline. Carbamoyl phosphate + L-Ornithine <=> Orthophosphate + L-Citrulline (R01398, EC 2.1.3.3). Catalysed by ornithine carbamoyltransferase: argF (BTHA_2263), argF (BTHA_3189).
2. L-Citrulline + L-Aspartate => N-(L-Arginino)succinate. ATP + L-Citrulline + L-Aspartate <=> AMP + Diphosphate + N-(L-Arginino)succinate (R01954, EC 6.3.4.5). Catalysed by argininosuccinate synthase: argG (BTHA_154).
3. N-(L-Arginino)succinate => L-Arginine + Fumarate. N-(L-Arginino)succinate <=> Fumarate + L-Arginine (R01086, EC 4.3.2.1). Catalysed by argininosuccinate lyase: BTHA_1810, argH (BTHA_3045).

Ornithine-ammonia cycle (module M00978, partly present):
1. Ammonia => L-Glutamine. ATP + L-Glutamate + Ammonia <=> ADP + Orthophosphate + L-Glutamine (R00253, EC 6.3.1.2). Catalysed by glutamine synthetase: glnA (BTHA_1648), BTHA_5513.
2. L-Glutamine => Carbamoyl phosphate. 2 ATP + L-Glutamine + HCO3- + H2O <=> 2 ADP + Orthophosphate + L-Glutamate + Carbamoyl phosphate (R00575, EC 6.3.5.5). Catalysed by carbamoyl-phosphate synthase large subunit: carB (BTHA_2616); carbamoyl-phosphate synthase small subunit: carA (BTHA_2618).
3. Carbamoyl phosphate => L-Citrulline. Reaction R01398 (argF), as in step 1 of module M00844.
4. L-Citrulline => N-(L-Arginino)succinate. Reaction R01954 (argG), as in step 2 of module M00844.
5. N-(L-Arginino)succinate => L-Arginine. Reaction R01086 (BTHA_1810, argH), as in step 3 of module M00844.
6. L-Arginine => CO2 + Ammonia. Reaction R13308.

Further reactions:
  N-Acetyl-L-citrulline => L-Citrulline. N-Acetyl-L-citrulline + H2O <=> Acetate + L-Citrulline (R09107, EC 3.5.1.16). Catalysed by acetylornithine deacetylase: argE.
  L-Glutamate <=> Ammonia. L-Glutamate + NAD+ + H2O <=> 2-Oxoglutarate + Ammonia + NADH + H+ (R00243, EC 1.4.1.3). Catalysed by glutamate dehydrogenase (NAD(P)+): BTHA_1008.
  Ammonia <=> Carbamoyl phosphate. ATP + Ammonia + HCO3- <=> ADP + Carbamoyl phosphate + H2O (R00150, EC 2.7.2.2). Catalysed by carbamate kinase: arcC (BTHA_2264).
  L-Glutamate <=> Ammonia. L-Glutamate + NADP+ + H2O <=> 2-Oxoglutarate + Ammonia + NADPH + H+ (R00248, EC 1.4.1.3). Catalysed by glutamate dehydrogenase (NAD(P)+): BTHA_1008.
  L-Arginine <=> L-Citrulline. L-Arginine + H2O <=> L-Citrulline + Ammonia (R00552, EC 3.5.3.6). Catalysed by arginine deiminase: arcA (BTHA_2262).
  L-Glutamine => Ammonia. L-Glutamine + H2O <=> L-Glutamate + Ammonia (R00256, EC 3.5.1.2, 6.3.5.5). Catalysed by glutaminase: glsA (BTHA_5669); carbamoyl-phosphate synthase large subunit: carB; carbamoyl-phosphate synthase small subunit: carA.
  Urea => Ammonia + HCO3-. Urea + 2 H2O <=> HCO3- + 2 Ammonia (R13420, EC 3.5.1.5). Catalysed by urease subunit alpha: ureC (BTHA_1262); urease subunit beta: ureB (BTHA_1263); urease subunit gamma: ureA (BTHA_1264).
  2-Oxoglutarate => L-Glutamate. L-Alanine + 2-Oxoglutarate <=> Pyruvate + L-Glutamate (R00258, EC 2.6.1.2). Catalysed by alanine-synthesizing transaminase: BTHA_2028.

Modules complete in this genome:
  Ornithine biosynthesis, glutamate => ornithine (M00028)
  Arginine biosynthesis, ornithine => arginine (M00844)
